Vitamin B6 metabolism - Pantoea sp. X85
KEGG pathway pane00750
Organism: Pantoea sp. X85 (Prokaryotes > Bacteria > Enterobacteria > Pantoea)
The steps and any description are KEGG's general ones. This genome's genes are matched to them by orthology.
Only part of this genome's gene assignments is listed here.
Class: Metabolism > Metabolism of cofactors and vitamins

Pyridoxal phosphate biosynthesis, erythrose-4P => pyridoxal-P (module M00124, complete in this genome):
1) D-Erythrose 4-phosphate <=> 4-Phospho-D-erythronate. D-Erythrose 4-phosphate + NAD+ + H2O <=> 4-Phospho-D-erythronate + NADH + H+ (R01825, EC 1.2.1.72). Catalysed by D-erythrose 4-phosphate dehydrogenase: epd (P6287_15785).
2) 4-Phospho-D-erythronate <=> 2-Oxo-3-hydroxy-4-phosphobutanoate. 4-Phospho-D-erythronate + NAD+ <=> 2-Oxo-3-hydroxy-4-phosphobutanoate + NADH + H+ (R04210, EC 1.1.1.290). Catalysed by erythronate-4-phosphate dehydrogenase: pdxB (P6287_13215).
3) 2-Oxo-3-hydroxy-4-phosphobutanoate <=> O-Phospho-4-hydroxy-L-threonine. O-Phospho-4-hydroxy-L-threonine + 2-Oxoglutarate <=> 2-Oxo-3-hydroxy-4-phosphobutanoate + L-Glutamate (R05085, EC 2.6.1.52). Catalysed by phosphoserine aminotransferase: serC (P6287_06820).
4) O-Phospho-4-hydroxy-L-threonine => 2-Amino-3-oxo-4-phosphonooxybutyrate. O-Phospho-4-hydroxy-L-threonine + NAD+ <=> 2-Amino-3-oxo-4-phosphonooxybutyrate + NADH + H+ (R05681, EC 1.1.1.262). Catalysed by 4-hydroxythreonine-4-phosphate dehydrogenase: pdxA (P6287_03400).
5) 2-Amino-3-oxo-4-phosphonooxybutyrate => 3-Amino-2-oxopropyl phosphate. 2-Amino-3-oxo-4-phosphonooxybutyrate <=> 3-Amino-2-oxopropyl phosphate + CO2 (R07406, EC 1.1.1.262). Catalysed by 4-hydroxythreonine-4-phosphate dehydrogenase: pdxA.
6) 3-Amino-2-oxopropyl phosphate => Pyridoxine phosphate. 3-Amino-2-oxopropyl phosphate + 1-Deoxy-D-xylulose 5-phosphate <=> Pyridoxine phosphate + Orthophosphate + 2 H2O (R05838, EC 2.6.99.2). Catalysed by pyridoxine 5-phosphate synthase: pdxJ (P6287_14560).
7) Pyridoxine phosphate => Pyridoxal phosphate. Reaction R00278.

Further reactions:
* O-Phospho-4-hydroxy-L-threonine => 4-Hydroxy-L-threonine. O-Phospho-4-hydroxy-L-threonine + H2O <=> 4-Hydroxy-L-threonine + Orthophosphate (R05086, EC 4.2.3.1). Catalysed by threonine synthase: thrC (P6287_03280).
* Pyridoxal => Pyridoxal phosphate. ATP + Pyridoxal <=> ADP + Pyridoxal phosphate (R00174, EC 2.7.1.35). Catalysed by pyridoxine kinase: pdxY (P6287_08735).
* Pyridoxine => Pyridoxine phosphate. ATP + Pyridoxine <=> ADP + Pyridoxine phosphate (R01909, EC 2.7.1.35). Catalysed by pyridoxine kinase: pdxY.
* Pyridoxamine => Pyridoxamine phosphate. ATP + Pyridoxamine <=> ADP + Pyridoxamine phosphate (R02493, EC 2.7.1.35). Catalysed by pyridoxine kinase: pdxY.

Modules complete in this genome:
* Pyridoxal phosphate biosynthesis, erythrose-4P => pyridoxal-P (M00124)
